Biosynthesis of secondary metabolites - Bordetella bronchiseptica MO149 (part 2 of 3)
KEGG pathway bbm01110
Organism: Bordetella bronchiseptica MO149 (Prokaryotes > Bacteria > Betaproteobacteria > Bordetella)
Projected from a reference pathway through KEGG orthologs, so not all of it need apply to this organism.

Riboflavin biosynthesis, plants and bacteria, GTP => riboflavin/FMN/FAD (module M00125, partly present)
5) New starting compound: D-Ribulose 5-phosphate <=> L-3,4-Dihydroxybutan-2-one 4-phosphate. D-Ribulose 5-phosphate <=> L-3,4-Dihydroxybutan-2-one 4-phosphate + Formate (R07281, EC 4.1.99.12). Catalysed by 3,4-dihydroxy 2-butanone 4-phosphate synthase: ribB (BN115_4629); 3,4-dihydroxy 2-butanone 4-phosphate synthase / GTP cyclohydrolase II: ribB.
6) 5-Amino-6-(1-D-ribitylamino)uracil + L-3,4-Dihydroxybutan-2-one 4-phosphate <=> 6,7-Dimethyl-8-(D-ribityl)lumazine. 5-Amino-6-(1-D-ribitylamino)uracil + L-3,4-Dihydroxybutan-2-one 4-phosphate <=> 6,7-Dimethyl-8-(D-ribityl)lumazine + 2 H2O + Orthophosphate (R04457, EC 2.5.1.78). Catalysed by 6,7-dimethyl-8-ribityllumazine synthase: ribH (BN115_0911).
7) 6,7-Dimethyl-8-(D-ribityl)lumazine <=> Riboflavin. 2 6,7-Dimethyl-8-(D-ribityl)lumazine <=> Riboflavin + 5-Amino-6-(1-D-ribitylamino)uracil (R00066, EC 2.5.1.9). Catalysed by riboflavin synthase: ribE (BN115_1109).
8) Riboflavin <=> FMN. ATP + Riboflavin <=> ADP + FMN (R00549, EC 2.7.1.26). Catalysed by riboflavin kinase / FMN adenylyltransferase: ribF (BN115_2863).
9) FMN <=> FAD. ATP + FMN <=> Diphosphate + FAD (R00161, EC 2.7.7.2). Catalysed by riboflavin kinase / FMN adenylyltransferase: ribF.

C5 isoprenoid biosynthesis, non-mevalonate pathway (module M00096, partly present)
1) D-Glyceraldehyde 3-phosphate + Pyruvate <=> 1-Deoxy-D-xylulose 5-phosphate. Pyruvate + D-Glyceraldehyde 3-phosphate <=> 1-Deoxy-D-xylulose 5-phosphate + CO2 (R05636, EC 2.2.1.7). Catalysed by 1-deoxy-D-xylulose-5-phosphate synthase: dxs (BN115_3125).
2) 1-Deoxy-D-xylulose 5-phosphate <=> 2-C-Methyl-D-erythritol 4-phosphate. 2-C-Methyl-D-erythritol 4-phosphate + NADP+ <=> 1-Deoxy-D-xylulose 5-phosphate + NADPH + H+ (R05688, EC 1.1.1.267). Catalysed by 1-deoxy-D-xylulose-5-phosphate reductoisomerase: dxr (BN115_2512).
3) 2-C-Methyl-D-erythritol 4-phosphate <=> 4-(Cytidine 5'-diphospho)-2-C-methyl-D-erythritol. 2-C-Methyl-D-erythritol 4-phosphate + CTP <=> 4-(Cytidine 5'-diphospho)-2-C-methyl-D-erythritol + Diphosphate (R05633, EC 2.7.7.60). Catalysed by 2-C-methyl-D-erythritol 4-phosphate cytidylyltransferase: ispD (BN115_3489).
4) 4-(Cytidine 5'-diphospho)-2-C-methyl-D-erythritol <=> 2-Phospho-4-(cytidine 5'-diphospho)-2-C-methyl-D-erythritol. 4-(Cytidine 5'-diphospho)-2-C-methyl-D-erythritol + ATP <=> 2-Phospho-4-(cytidine 5'-diphospho)-2-C-methyl-D-erythritol + ADP (R05634, EC 2.7.1.148). Catalysed by 4-diphosphocytidyl-2-C-methyl-D-erythritol kinase: ispE (BN115_0869).
5) 2-Phospho-4-(cytidine 5'-diphospho)-2-C-methyl-D-erythritol <=> 2-C-Methyl-D-erythritol 2,4-cyclodiphosphate. 2-Phospho-4-(cytidine 5'-diphospho)-2-C-methyl-D-erythritol <=> 2-C-Methyl-D-erythritol 2,4-cyclodiphosphate + CMP (R05637, EC 4.6.1.12). Catalysed by 2-C-methyl-D-erythritol 2,4-cyclodiphosphate synthase: ispF (BN115_3488).
6) 2-C-Methyl-D-erythritol 2,4-cyclodiphosphate <=> 1-Hydroxy-2-methyl-2-butenyl 4-diphosphate. 2-C-Methyl-D-erythritol 2,4-cyclodiphosphate + 2 Reduced ferredoxin <=> 1-Hydroxy-2-methyl-2-butenyl 4-diphosphate + H2O + 2 Oxidized ferredoxin (R08689, EC 1.17.7.1). Catalysed by (E)-4-hydroxy-3-methylbut-2-enyl-diphosphate synthase: ispG (BN115_1975). Alternatively: 1-Hydroxy-2-methyl-2-butenyl 4-diphosphate + H2O + Oxidized flavodoxin <=> 2-C-Methyl-D-erythritol 2,4-cyclodiphosphate + Reduced flavodoxin (R10859, EC 1.17.7.3). Catalysed by (E)-4-hydroxy-3-methylbut-2-enyl-diphosphate synthase: ispG.
7) 1-Hydroxy-2-methyl-2-butenyl 4-diphosphate <=> Isopentenyl diphosphate. 1-Hydroxy-2-methyl-2-butenyl 4-diphosphate + 2 Reduced ferredoxin + 2 H+ <=> Isopentenyl diphosphate + 2 Oxidized ferredoxin + H2O (R05884, EC 1.17.7.4). Catalysed by 4-hydroxy-3-methylbut-2-en-1-yl diphosphate reductase: lytB (BN115_1895).
8) Isopentenyl diphosphate <=> Dimethylallyl diphosphate. Reaction R01123. No gene is listed for this step.

Lysine biosynthesis, DAP aminotransferase pathway, aspartate => lysine (module M00527, partly present)
1) L-Aspartate <=> 4-Phospho-L-aspartate. Reaction R00480 (ask), as in step 1 of module M00018.
2) 4-Phospho-L-aspartate <=> L-Aspartate 4-semialdehyde. Reaction R02291 (asd), as in step 2 of module M00018.
3) L-Aspartate 4-semialdehyde <=> (2S,4S)-4-Hydroxy-2,3,4,5-tetrahydrodipicolinate. L-Aspartate 4-semialdehyde + Pyruvate <=> (2S,4S)-4-Hydroxy-2,3,4,5-tetrahydrodipicolinate + H2O (R10147, EC 4.3.3.7). Catalysed by 4-hydroxy-tetrahydrodipicolinate synthase: BN115_0100, dapA (BN115_0660), dapA (BN115_1054), dapA (BN115_1615), BN115_2083, BN115_4397.
4) (2S,4S)-4-Hydroxy-2,3,4,5-tetrahydrodipicolinate <=> 2,3,4,5-Tetrahydrodipicolinate. 2,3,4,5-Tetrahydrodipicolinate + NAD+ + H2O <=> (2S,4S)-4-Hydroxy-2,3,4,5-tetrahydrodipicolinate + NADH + H+ (R04198, EC 1.17.1.8). Catalysed by 4-hydroxy-tetrahydrodipicolinate reductase: dapB (BN115_3620). Alternatively: 2,3,4,5-Tetrahydrodipicolinate + NADP+ + H2O <=> (2S,4S)-4-Hydroxy-2,3,4,5-tetrahydrodipicolinate + NADPH + H+ (R04199, EC 1.17.1.8). Catalysed by 4-hydroxy-tetrahydrodipicolinate reductase: dapB.
5) 2,3,4,5-Tetrahydrodipicolinate <=> LL-2,6-Diaminoheptanedioate. Reaction R07613. No gene is listed for this step.
6) LL-2,6-Diaminoheptanedioate <=> meso-2,6-Diaminoheptanedioate (R02735, EC 5.1.1.7). Catalysed by diaminopimelate epimerase: dapF (BN115_0180).
7) meso-2,6-Diaminoheptanedioate <=> L-Lysine. meso-2,6-Diaminoheptanedioate <=> L-Lysine + CO2 (R00451, EC 4.1.1.20). Catalysed by diaminopimelate decarboxylase: lysA (BN115_0066).

Trehalose biosynthesis, D-glucose-1P => trehalose (module M00565, partly present)
1) D-Glucose 1-phosphate <=> ADP-glucose. Reaction R00948. No gene is listed for this step.
2) ADP-glucose <=> Amylose. ADP-glucose + Amylose <=> ADP + Amylose (R02421, EC 2.4.1.21). Catalysed by starch synthase: glgA (BN115_2284).
3) Amylose <=> Starch (R02110, EC 2.4.1.18). Catalysed by 1,4-alpha-glucan branching enzyme: glgB (BN115_2281).
4) Starch <=> Maltodextrin. Starch + n H2O <=> (n+1) Maltodextrin (R11261, EC 3.2.1.68). Catalysed by isoamylase: glgX (BN115_2280).
5) Maltodextrin <=> 1-alpha-D-[(1->4)-alpha-D-Glucosyl](n-1)-alpha-D-glucopyranoside (R01824, EC 5.4.99.15). Catalysed by (1->4)-alpha-D-glucan 1-alpha-D-glucosylmutase: BN115_2277.
6) 1-alpha-D-[(1->4)-alpha-D-Glucosyl](n-1)-alpha-D-glucopyranoside <=> alpha,alpha-Trehalose. 1-alpha-D-[(1->4)-alpha-D-Glucosyl](n-1)-alpha-D-glucopyranoside + H2O <=> alpha,alpha-Trehalose + Maltodextrin (R11256, EC 3.2.1.141). Catalysed by maltooligosyltrehalose trehalohydrolase: BN115_2279.

Ornithine-ammonia cycle (module M00978, partly present)
1) Ammonia <=> L-Glutamine. Reaction R00253. No gene is listed for this step.
2) L-Glutamine <=> Carbamoyl phosphate. 2 ATP + L-Glutamine + HCO3- + H2O <=> 2 ADP + Orthophosphate + L-Glutamate + Carbamoyl phosphate (R00575, EC 6.3.5.5). Catalysed by carbamoyl-phosphate synthase large subunit: carB (BN115_1406); carbamoyl-phosphate synthase small subunit: carA (BN115_1405).
3) Carbamoyl phosphate <=> L-Citrulline. Carbamoyl phosphate + L-Ornithine <=> Orthophosphate + L-Citrulline (R01398, EC 2.1.3.3). Catalysed by ornithine carbamoyltransferase: argF (BN115_3048).
4) L-Citrulline <=> N-(L-Arginino)succinate. ATP + L-Citrulline + L-Aspartate <=> AMP + Diphosphate + N-(L-Arginino)succinate (R01954, EC 6.3.4.5). Catalysed by argininosuccinate synthase: argG (BN115_3049).
5) N-(L-Arginino)succinate <=> L-Arginine. N-(L-Arginino)succinate <=> Fumarate + L-Arginine (R01086, EC 4.3.2.1). Catalysed by argininosuccinate lyase: argH (BN115_2615), argH (BN115_3541).
6) L-Arginine <=> CO2 + Ammonia. Reaction R13308. No gene is listed for this step.

dTDP-L-Rha biosynthesis, Glc-1P => dTDP-L-Rha (module M00793, partly present)
1) D-Glucose 1-phosphate <=> dTDP-glucose. Reaction R02328. No gene is listed for this step.
2) dTDP-glucose <=> dTDP-4-oxo-6-deoxy-D-glucose. dTDP-glucose <=> dTDP-4-oxo-6-deoxy-D-glucose + H2O (R06513, EC 4.2.1.46). Catalysed by dTDP-glucose 4,6-dehydratase: rfbB (BN115_0164), BN115_4478.
3) dTDP-4-oxo-6-deoxy-D-glucose <=> dTDP-4-dehydro-beta-L-rhamnose (R06514, EC 5.1.3.13). Catalysed by dTDP-4-dehydrorhamnose 3,5-epimerase: rfbC (BN115_0162).
4) dTDP-4-dehydro-beta-L-rhamnose <=> dTDP-L-rhamnose. dTDP-L-rhamnose + NADP+ <=> dTDP-4-dehydro-beta-L-rhamnose + NADPH + H+ (R02777, EC 1.1.1.133). Catalysed by dTDP-4-dehydrorhamnose reductase: rfbD (BN115_0163).

C10-C20 isoprenoid biosynthesis, bacteria (module M00364, partly present)
1) Dimethylallyl diphosphate + Isopentenyl diphosphate <=> Geranyl diphosphate. Dimethylallyl diphosphate + Isopentenyl diphosphate <=> Diphosphate + Geranyl diphosphate (R01658, EC 2.5.1.1). Catalysed by farnesyl diphosphate synthase: BN115_3126.
2) Geranyl diphosphate + Isopentenyl diphosphate <=> trans,trans-Farnesyl diphosphate. Geranyl diphosphate + Isopentenyl diphosphate <=> Diphosphate + trans,trans-Farnesyl diphosphate (R02003, EC 2.5.1.10). Catalysed by farnesyl diphosphate synthase: BN115_3126.
3) trans,trans-Farnesyl diphosphate + Isopentenyl diphosphate <=> Geranylgeranyl diphosphate. Reaction R02061. No gene is listed for this step.

Further reactions
- 3-Oxo-OPC8-CoA <=> OPC6-CoA. OPC6-CoA + Acetyl-CoA <=> CoA + 3-Oxo-OPC8-CoA (R07891, EC 2.3.1.16). Catalysed by acetyl-CoA acyltransferase: BN115_0639, BN115_2369, BN115_1033, BN115_1693, BN115_4443.
- 3-Oxo-OPC6-CoA <=> OPC4-CoA. OPC4-CoA + Acetyl-CoA <=> CoA + 3-Oxo-OPC6-CoA (R07895, EC 2.3.1.16). Catalysed by acetyl-CoA acyltransferase: BN115_0639, BN115_2369, BN115_1033, BN115_1693, BN115_4443.
- 3-Oxo-OPC4-CoA <=> (+)-7-Isojasmonic acid CoA. (+)-7-Isojasmonic acid CoA + Acetyl-CoA <=> CoA + 3-Oxo-OPC4-CoA (R07899, EC 2.3.1.16). Catalysed by acetyl-CoA acyltransferase: BN115_0639, BN115_2369, BN115_1033, BN115_1693, BN115_4443.
- Geranylgeranyl diphosphate <=> Prephytoene diphosphate. 2 Geranylgeranyl diphosphate <=> Diphosphate + Prephytoene diphosphate (R02065, EC 2.5.1.32). Catalysed by 15-cis-phytoene synthase: BN115_1878.
- Prephytoene diphosphate <=> 15-cis-Phytoene. Prephytoene diphosphate <=> Diphosphate + 15-cis-Phytoene (R04218, EC 2.5.1.32). Catalysed by 15-cis-phytoene synthase: BN115_1878.
- Acetyl-CoA <=> Acetoacetyl-CoA. 2 Acetyl-CoA <=> CoA + Acetoacetyl-CoA (R00238, EC 2.3.1.16, 2.3.1.9). Catalysed by acetyl-CoA C-acetyltransferase: BN115_0521, BN115_0551, BN115_0587, BN115_0639, BN115_1697, BN115_1787, BN115_2011, BN115_2369, BN115_3270, BN115_3932, BN115_4604; acetyl-CoA acyltransferase: BN115_0639, BN115_2369, BN115_1033, BN115_1693, BN115_4443.
- trans-Anhydromevalonate 5-phosphate <=> Isopentenyl phosphate. trans-Anhydromevalonate 5-phosphate <=> Isopentenyl phosphate + CO2 (R12895, EC 4.1.1.126). Catalysed by flavin prenyltransferase: BN115_0372.
- Demethylmenaquinol <=> Menaquinol. Demethylmenaquinol + S-Adenosyl-L-methionine <=> Menaquinol + S-Adenosyl-L-homocysteine (R09736, EC 2.1.1.163). Catalysed by demethylmenaquinone methyltransferase / 2-methoxy-6-polyprenyl-1,4-benzoquinol methylase: ubiE.
- D-Mannose 6-phosphate <=> D-Mannose 1-phosphate (R01818, EC 5.4.2.8). Catalysed by phosphomannomutase / phosphoglucomutase: pgm (BN115_0854), pgm (BN115_1702).
- Anthranilate <=> Anthraniloyl-CoA. ATP + Anthranilate + CoA <=> AMP + Diphosphate + Anthraniloyl-CoA (R00982, EC 6.2.1.32). Catalysed by 2-aminobenzoate-CoA ligase: BN115_4089.
- Anthraniloyl-CoA <=> 2-Methylquinolin-4-ol. Anthraniloyl-CoA + 2 Malonyl-CoA <=> 2-Methylquinolin-4-ol + 3 CO2 + 3 CoA (R12049, EC 2.3.1.-). Catalysed by acyl carrier protein: acpP (BN115_3427).
- Indoleglycerol phosphate <=> Indole. Indoleglycerol phosphate <=> Indole + D-Glyceraldehyde 3-phosphate (R02340, EC 4.2.1.20). Catalysed by tryptophan synthase alpha chain: trpA; tryptophan synthase beta chain: trpB.
- L-Methionine <=> S-Adenosyl-L-methionine. Orthophosphate + Diphosphate + S-Adenosyl-L-methionine <=> ATP + L-Methionine + H2O (R00177, EC 2.5.1.6). Catalysed by S-adenosylmethionine synthetase: metK (BN115_0183).
- Phosphoenolpyruvate <=> 3-Phosphonopyruvate (R00661, EC 5.4.2.9). Catalysed by phosphoenolpyruvate phosphomutase: pepM (BN115_0996).
- L-Serine <=> O-Acetyl-L-serine. L-Serine + Acetyl-CoA <=> O-Acetyl-L-serine + CoA (R00586, EC 2.3.1.30). Catalysed by serine O-acetyltransferase: srpH (BN115_1704).
- Prephenate <=> L-Arogenate. Oxaloacetate + L-Arogenate <=> L-Aspartate + Prephenate (R01731, EC 2.6.1.57). Catalysed by aromatic-amino-acid transaminase: tyrB.
- L-Arogenate <=> L-Phenylalanine. L-Arogenate <=> L-Phenylalanine + H2O + CO2 (R00691, EC 4.2.1.51). Catalysed by chorismate mutase / prephenate dehydratase: pheA.
- Cadaverine => N-Hydroxycadaverine. Cadaverine + FADH2 + Oxygen <=> N-Hydroxycadaverine + FAD + H2O (R13598, EC 1.14.13.-). Catalysed by putrescine/cadaverine/1,3-diaminopropane N-hydroxylase: alcA (BN115_3565).
- L-Glutamate + L-Cysteine => gamma-L-Glutamyl-L-cysteine. ATP + L-Glutamate + L-Cysteine <=> ADP + Orthophosphate + gamma-L-Glutamyl-L-cysteine (R00894, EC 6.3.2.2). Catalysed by glutamate---cysteine ligase: gshA (BN115_4237).
- L-Histidine => Hercynine. L-Histidine + 3 S-Adenosyl-L-methionine + H+ <=> Hercynine + 3 S-Adenosyl-L-homocysteine (R01169, EC 2.1.1.44). Catalysed by L-histidine Nalpha-methyltransferase: BN115_3068.
- trans,trans-Farnesyl diphosphate <=> di-trans,poly-cis-Undecaprenyl diphosphate. trans,trans-Farnesyl diphosphate + 8 Isopentenyl diphosphate <=> di-trans,poly-cis-Undecaprenyl diphosphate + 8 Diphosphate (R06447, EC 2.5.1.31). Catalysed by undecaprenyl diphosphate synthase: uppS (BN115_2514).
- trans,trans-Farnesyl diphosphate <=> all-trans-Octaprenyl diphosphate. trans,trans-Farnesyl diphosphate + 5 Isopentenyl diphosphate <=> all-trans-Octaprenyl diphosphate + 5 Diphosphate (R09248, EC 2.5.1.90). Catalysed by octaprenyl-diphosphate synthase: ispB (BN115_0302).
- S-Farnesyl protein <=> Protein C-terminal S-farnesyl-L-cysteine. S-Farnesyl protein + H2O <=> Protein C-terminal S-farnesyl-L-cysteine + Peptide (R09845, EC 3.4.24.84). Catalysed by STE24 endopeptidase: BN115_3227.
- Acyl-carrier protein + Malonyl-CoA <=> Malonyl-[acyl-carrier protein]. Malonyl-CoA + Acyl-carrier protein <=> CoA + Malonyl-[acyl-carrier protein] (R01626, EC 2.3.1.39). Catalysed by [acyl-carrier-protein] S-malonyltransferase: fabD (BN115_3429).
- Acetyl-CoA <=> Malonyl-CoA. ATP + Acetyl-CoA + HCO3- <=> ADP + Orthophosphate + Malonyl-CoA (R00742, EC 6.4.1.2). Catalysed by acetyl-CoA carboxylase, biotin carboxylase subunit: accC (BN115_1526), accC (BN115_2434), fabG (BN115_4065), accC (BN115_4412); acetyl-CoA carboxylase carboxyl transferase subunit alpha: accA (BN115_1639); acetyl-CoA carboxylase carboxyl transferase subunit beta: accD (BN115_3444); acetyl-CoA carboxylase biotin carboxyl carrier protein: BN115_1520, BN115_1528, madF (BN115_2435), fabE (BN115_4066), BN115_4410, accB (BN115_4411).
- Acetaldehyde <=> Acetate. Acetaldehyde + NAD+ + H2O <=> Acetate + NADH + H+ (R00710, EC 1.2.1.3). Catalysed by aldehyde dehydrogenase (NAD+): BN115_0718, BN115_4622.
- Acetate <=> Acetyl-CoA. ATP + Acetate + CoA <=> AMP + Diphosphate + Acetyl-CoA (R00235, EC 6.2.1.1). Catalysed by acetyl-CoA synthetase: BN115_0588, BN115_1095, BN115_3366, BN115_3397.
- Propanoyl-CoA + Acetyl-CoA <=> 2-Methylacetoacetyl-CoA. Propanoyl-CoA + Acetyl-CoA <=> CoA + 2-Methylacetoacetyl-CoA (R00927, EC 2.3.1.16). Catalysed by acetyl-CoA acyltransferase: BN115_0639, BN115_2369, BN115_1033, BN115_1693, BN115_4443.
- Acetaldehyde <=> Acetate. Acetaldehyde + NADP+ + H2O <=> Acetate + NADPH + H+ (R00711, EC 1.2.1.-). Catalysed by aldehyde dehydrogenase: acoD (BN115_2725).
- Malonyl-CoA <=> Dodecanoyl-[acyl-carrier protein]. Malonyl-CoA + Acetyl-CoA <=> Dodecanoyl-[acyl-carrier protein] (R11671). Catalysed by 3-oxoacyl-[acyl-carrier protein] reductase: BN115_0322, BN115_0401, BN115_0586, BN115_1091, BN115_1147, BN115_1881, BN115_2656, fabG (BN115_2832), fabG (BN115_2968), BN115_3333, fabG (BN115_3336), fabG (BN115_3428), BN115_3495, BN115_3539, BN115_3832, BN115_3867, fabG (BN115_4441), BN115_4457, BN115_4623; enoyl-[acyl-carrier protein] reductase I: fabI (BN115_1341), fabI (BN115_3964); [acyl-carrier-protein] S-malonyltransferase: fabD.
- 4-Hydroxybenzoyl-CoA <=> 4-Hydroxybenzoate. 4-Hydroxybenzoyl-CoA + H2O <=> 4-Hydroxybenzoate + CoA (R01301, EC 3.1.2.23). Catalysed by 4-hydroxybenzoyl-CoA thioesterase: BN115_4088.
- L-Aspartate <=> Oxaloacetate. L-Aspartate + 2-Oxoglutarate <=> Oxaloacetate + L-Glutamate (R00355, EC 2.6.1.1). Catalysed by aspartate aminotransferase: aatB, aspC, BN115_3293, aatA.
- Pyruvate <=> Phosphoenolpyruvate. ATP + Pyruvate + H2O <=> AMP + Phosphoenolpyruvate + Orthophosphate (R00199, EC 2.7.9.2). Catalysed by pyruvate, water dikinase: ppsA (BN115_2501).
- Pyruvate <=> Phosphoenolpyruvate. ATP + Pyruvate <=> ADP + Phosphoenolpyruvate (R00200, EC 2.7.1.40). Catalysed by pyruvate kinase: pykA (BN115_3787).
- Pyruvate <=> Acetyl-CoA. Pyruvate + CoA + NAD+ <=> Acetyl-CoA + CO2 + NADH + H+ (R00209, EC 1.2.1.104). Catalysed by pyruvate dehydrogenase E1 component: aceE (BN115_2586), aceE (BN115_3343); dihydrolipoyl dehydrogenase: BN115_2138, lpdA, odhL; pyruvate dehydrogenase E2 component (dihydrolipoyllysine-residue acetyltransferase): aceF (BN115_2585), BN115_4378.
- Oxaloacetate <=> Phosphoenolpyruvate. GTP + Oxaloacetate <=> GDP + Phosphoenolpyruvate + CO2 (R00431, EC 4.1.1.32). Catalysed by phosphoenolpyruvate carboxykinase (GTP): pckG (BN115_2680).
- Oxaloacetate <=> Phosphoenolpyruvate. ITP + Oxaloacetate <=> IDP + Phosphoenolpyruvate + CO2 (R00726, EC 4.1.1.32). Catalysed by phosphoenolpyruvate carboxykinase (GTP): pckG.
- 4-Coumarate <=> 4-Hydroxystyrene. 4-Coumarate <=> 4-Hydroxystyrene + CO2 (R02952, EC 4.1.1.102). Catalysed by flavin prenyltransferase: BN115_0372.
- L-Tyrosine <=> 3-(4-Hydroxyphenyl)pyruvate. L-Tyrosine + 2-Oxoglutarate <=> 3-(4-Hydroxyphenyl)pyruvate + L-Glutamate (R00734, EC 2.6.1.1, 2.6.1.57, 2.6.1.9). Catalysed by aspartate aminotransferase: aatB, aspC, BN115_3293, aatA; histidinol-phosphate aminotransferase: hisC; aromatic-amino-acid transaminase: tyrB.
- Dimethylallyl diphosphate <=> tRNA containing 6-isopentenyladenosine. Dimethylallyl diphosphate + tRNA adenine <=> Diphosphate + tRNA containing 6-isopentenyladenosine (R01122, EC 2.5.1.75). Catalysed by tRNA dimethylallyltransferase: miaA (BN115_3748).
- Dimethylallyl diphosphate <=> 1-Hydroxy-2-methyl-2-butenyl 4-diphosphate. Dimethylallyl diphosphate + 2 Oxidized ferredoxin + H2O <=> 1-Hydroxy-2-methyl-2-butenyl 4-diphosphate + 2 Reduced ferredoxin + 2 H+ (R08210, EC 1.17.7.4). Catalysed by 4-hydroxy-3-methylbut-2-en-1-yl diphosphate reductase: lytB.
- Diacetyl <=> (S)-Acetoin. Diacetyl + NADH + H+ <=> (S)-Acetoin + NAD+ (R09078, EC 1.1.1.304). Catalysed by meso-butanediol dehydrogenase / (S,S)-butanediol dehydrogenase / diacetyl reductase: BN115_1650, BN115_2422.
- 2-Oxoglutarate <=> Succinyl-CoA. 2-Oxoglutarate + CoA + NAD+ <=> Succinyl-CoA + CO2 + NADH + H+ (R08549, EC 1.2.1.105). Catalysed by 2-oxoglutarate dehydrogenase E1 component: odhA (BN115_3340); dihydrolipoyl dehydrogenase: BN115_2138, lpdA, odhL; 2-oxoglutarate dehydrogenase E2 component (dihydrolipoamide succinyltransferase): odhB (BN115_3339).
- L-Glutamate <=> 2-Oxoglutarate. 2 L-Glutamate + NADP+ <=> L-Glutamine + 2-Oxoglutarate + NADPH + H+ (R00114, EC 1.4.1.13). Catalysed by glutamate synthase (NADPH) large chain: gltB (BN115_4509); glutamate synthase (NADPH) small chain: BN115_4510.
- L-Glutamate <=> L-Glutamyl 5-phosphate. ATP + L-Glutamate <=> ADP + L-Glutamyl 5-phosphate (R00239, EC 2.7.2.11). Catalysed by glutamate 5-kinase: proB (BN115_0297).
- L-Glutamate <=> N-Acetyl-L-glutamate. Acetyl-CoA + L-Glutamate <=> CoA + N-Acetyl-L-glutamate (R00259, EC 2.3.1.1). Catalysed by glutamate N-acetyltransferase / amino-acid N-acetyltransferase: argJ (BN115_4102); amino-acid N-acetyltransferase: argA (BN115_3191); N-acetylglutamate synthase: BN115_0004.
- N-Acetyl-L-glutamate <=> N-Acetyl-L-glutamate 5-phosphate. ATP + N-Acetyl-L-glutamate <=> ADP + N-Acetyl-L-glutamate 5-phosphate (R02649, EC 2.7.2.8). Catalysed by acetylglutamate kinase: argB (BN115_4197).
- L-Glutamate + L-Aspartate 4-semialdehyde <=> 2-Oxoglutarate + L-2,4-Diaminobutanoate (R06977, EC 2.6.1.76). Catalysed by diaminobutyrate-2-oxoglutarate transaminase: ectB (BN115_1932).
- Uroporphyrinogen I <=> Coproporphyrinogen I. Uroporphyrinogen I <=> Coproporphyrinogen I + 4 CO2 (R04972, EC 4.1.1.37). Catalysed by uroporphyrinogen decarboxylase: hemE.
- Heme <=> Heme O. Heme + H2O + trans,trans-Farnesyl diphosphate <=> Heme O + Diphosphate (R07411, EC 2.5.1.141). Catalysed by heme o synthase: BN115_4491.
- Heme O <=> Heme A. Heme O + H2O + 2 Acceptor <=> Heme A + 2 Reduced acceptor (R07412, EC 1.17.99.9). Catalysed by heme a synthase: BN115_4492.
- 3-Phospho-D-glycerate <=> 3-Phospho-D-glyceroyl phosphate. ATP + 3-Phospho-D-glycerate <=> ADP + 3-Phospho-D-glyceroyl phosphate (R01512, EC 2.7.2.3). Catalysed by phosphoglycerate kinase: pgk (BN115_1340).
- 3-Phospho-D-glycerate <=> 3-Phosphonooxypyruvate. 3-Phospho-D-glycerate + NAD+ <=> 3-Phosphonooxypyruvate + NADH + H+ (R01513, EC 1.1.1.95). Catalysed by D-3-phosphoglycerate dehydrogenase / 2-oxoglutarate reductase: BN115_1482, serA (BN115_4150), BN115_4408.
- L-Serine <=> Pyruvate. L-Serine <=> Pyruvate + Ammonia (R00220, EC 4.3.1.17, 4.3.1.19). Catalysed by L-serine dehydratase: sdaA (BN115_1916); threonine dehydratase: ilvA (BN115_1224), BN115_1270, tdcB (BN115_3551), ilvA (BN115_4165).
- L-Serine <=> O-Phospho-L-serine. O-Phospho-L-serine + H2O <=> L-Serine + Orthophosphate (R00582, EC 3.1.3.3). Catalysed by phosphoserine phosphatase: serB (BN115_3491).
- O-Phospho-L-serine <=> 3-Phosphonooxypyruvate. O-Phospho-L-serine + 2-Oxoglutarate <=> 3-Phosphonooxypyruvate + L-Glutamate (R04173, EC 2.6.1.52). Catalysed by phosphoserine aminotransferase: serC (BN115_3260).
- L-Cystathionine <=> L-Homocysteine. L-Cystathionine + H2O <=> L-Homocysteine + Ammonia + Pyruvate (R01286, EC 4.4.1.13). Catalysed by cysteine-S-conjugate beta-lyase: metC (BN115_0652), metC (BN115_1495), metC (BN115_3537), metC (BN115_4598).
- L-Homocysteine <=> L-Methionine. 5-Methyltetrahydrofolate + L-Homocysteine <=> Tetrahydrofolate + L-Methionine (R00946, EC 2.1.1.13). Catalysed by 5-methyltetrahydrofolate--homocysteine methyltransferase: metH (BN115_4132).
- 2-(2'-Methylthio)ethylmalic acid <=> 3-(2'-Methylthio)ethylmalic acid (R08620, EC 4.2.1.170). Catalysed by 3-isopropylmalate/(R)-2-methylmalate dehydratase large subunit: BN115_0539, leuC, BN115_3774.
- 2-Oxo-5-methylthiopentanoic acid <=> Homomethionine. 2-Oxo-5-methylthiopentanoic acid + L-Amino acid <=> Homomethionine + 2-Oxo acid (R08622, EC 2.6.1.-). Catalysed by branched-chain amino acid aminotransferase: BN115_3464, ilvE.
- L-Homocysteine <=> L-Methionine. 5-Methyltetrahydropteroyltri-L-glutamate + L-Homocysteine <=> Tetrahydropteroyltri-L-glutamate + L-Methionine (R04405, EC 2.1.1.14). Catalysed by 5-methyltetrahydropteroyltriglutamate--homocysteine methyltransferase: metE (BN115_2957).
- D-Glycerate <=> 2-Phospho-D-glycerate. D-Glycerate + ATP <=> 2-Phospho-D-glycerate + ADP (R08572, EC 2.7.1.165). Catalysed by glycerate 2-kinase: garK (BN115_3788).
- 2-Phospho-D-glycerate <=> Phosphoenolpyruvate. 2-Phospho-D-glycerate <=> Phosphoenolpyruvate + H2O (R00658, EC 4.2.1.11). Catalysed by enolase 1/2/3: eno (BN115_3375).
- 2-Phospho-D-glycerate <=> 3-Phospho-D-glycerate (R01518, EC 5.4.2.11). Catalysed by 2,3-bisphosphoglycerate-dependent phosphoglycerate mutase: gpmA (BN115_0283); 2,3-bisphosphoglycerate-dependent phosphoglycerate mutase: gpmB (BN115_1408).
- Ammonia <=> L-Glutamine. L-Glutamine + H2O <=> L-Glutamate + Ammonia (R00256, EC 6.3.5.5). Catalysed by carbamoyl-phosphate synthase large subunit: carB; carbamoyl-phosphate synthase small subunit: carA.
- L-Proline <=> (S)-1-Pyrroline-5-carboxylate. L-Proline + NAD+ <=> (S)-1-Pyrroline-5-carboxylate + NADH + H+ (R01248, EC 1.5.1.2). Catalysed by pyrroline-5-carboxylate reductase: proC (BN115_2233), proC (BN115_2737).
- L-Proline <=> (S)-1-Pyrroline-5-carboxylate. L-Proline + NADP+ <=> (S)-1-Pyrroline-5-carboxylate + NADPH + H+ (R01251, EC 1.5.1.2). Catalysed by pyrroline-5-carboxylate reductase: proC.
